Biosynthesis of cofactors - Squalius cephalus (European chub)
KEGG pathway scep01240
Organism: Squalius cephalus (European chub)
Derived from the reference map by orthology, which does not show that the pathway is active here.
Only part of this genome's gene assignments is listed here.
Class: Pathway map

[Adenine ribonucleotide biosynthesis, IMP => ADP,ATP (module M00049, complete in this genome)]
1) IMP => N6-(1,2-Dicarboxyethyl)-AMP. GTP + IMP + L-Aspartate <=> GDP + Orthophosphate + N6-(1,2-Dicarboxyethyl)-AMP (R01135, EC 6.3.4.4). Catalysed by adenylosuccinate synthase: adssl (307144323), adss1 (307147655), adss2 (307148774).
2) N6-(1,2-Dicarboxyethyl)-AMP => AMP. Reaction R01083.
3) AMP => ADP. ATP + AMP <=> 2 ADP (R00127, EC 2.7.4.3). Catalysed by adenylate kinase: ak6 (307159562).
4) ADP => ATP. Reaction R00331.

[Ascorbate biosynthesis, animals, glucose-1P => ascorbate (module M00129, partly present)]
1) D-Glucose 1-phosphate => UDP-glucose. Reaction R00289.
2) UDP-glucose => UDP-glucuronate. UDP-glucose + H2O + 2 NAD+ <=> UDP-glucuronate + 2 NADH + 2 H+ (R00286, EC 1.1.1.22). Catalysed by UDPglucose 6-dehydrogenase: ugdh (307149639).
3) UDP-glucuronate => beta-D-Glucuronoside. UDP-glucuronate + ROH <=> UDP + beta-D-Glucuronoside (R01383, EC 2.4.1.17). Catalysed by glucuronosyltransferase: LOC307146521 (307146521).
4) beta-D-Glucuronoside => D-Glucuronate. H2O + beta-D-Glucuronoside <=> D-Glucuronate + Alcohol (R01478, EC 3.2.1.31). Catalysed by beta-glucuronidase: gusb (307158877).
5) D-Glucuronate => L-Gulonate. L-Gulonate + NADP+ <=> D-Glucuronate + NADPH + H+ (R01481, EC 1.1.1.2). Catalysed by alcohol dehydrogenase (NADP+): akr1a1a (307158957), akr1a1b (307166492).
6) L-Gulonate => L-Gulono-1,4-lactone. L-Gulono-1,4-lactone + H2O <=> L-Gulonate (R02933, EC 3.1.1.17). Catalysed by gluconolactonase: rgn (307166436).
7) L-Gulono-1,4-lactone => Ascorbate. Reaction R03184 then R00647 or R10053.

[Glutathione biosynthesis, glutamate => glutathione (module M00118, partly present)]
1) L-Glutamate => gamma-L-Glutamyl-L-cysteine. ATP + L-Glutamate + L-Cysteine <=> ADP + Orthophosphate + gamma-L-Glutamyl-L-cysteine (R00894, EC 6.3.2.2). Catalysed by glutamate---cysteine ligase catalytic subunit: gclc (307149272).
2) gamma-L-Glutamyl-L-cysteine => Glutathione. ATP + gamma-L-Glutamyl-L-cysteine + Glycine <=> ADP + Orthophosphate + Glutathione (R00497, EC 6.3.2.3). Catalysed by glutathione synthase: gss (307146052).

[Further reactions]
L-Glutamate => L-Glutamyl-tRNA(Glu). tRNA(Glu) + L-Glutamate + ATP <=> L-Glutamyl-tRNA(Glu) + Diphosphate + AMP (R05578, EC 6.1.1.17). Catalysed by glutamyl-tRNA synthetase: ears2 (307154389); bifunctional glutamyl/prolyl-tRNA synthetase: eprs1 (307148374).
Porphobilinogen => Hydroxymethylbilane. 4 Porphobilinogen + H2O <=> Hydroxymethylbilane + 4 Ammonia (R00084, EC 2.5.1.61). Catalysed by hydroxymethylbilane synthase: hmbsa (307158842), hmbsb (307166763).
Hydroxymethylbilane => Uroporphyrinogen III. Hydroxymethylbilane <=> Uroporphyrinogen III + H2O (R03165, EC 4.2.1.75). Catalysed by uroporphyrinogen-III synthase: uros (307146616).
Uroporphyrinogen III => Coproporphyrinogen III. Uroporphyrinogen III <=> Coproporphyrinogen III + 4 CO2 (R03197, EC 4.1.1.37). Catalysed by uroporphyrinogen decarboxylase: urod (307162046).
Malonyl-[acp] methyl ester => 3-Ketoglutaryl-[acp] methyl ester. Malonyl-[acp] methyl ester + Malonyl-[acyl-carrier protein] <=> 3-Ketoglutaryl-[acp] methyl ester + CO2 + Acyl-carrier protein (R10115, EC 2.3.1.179). Catalysed by 3-oxoacyl-[acyl-carrier-protein] synthase II: oxsm (307163648).
Glutaryl-[acp] methyl ester => 3-Ketopimeloyl-[acp] methyl ester. Glutaryl-[acp] methyl ester + Malonyl-[acyl-carrier protein] <=> 3-Ketopimeloyl-[acp] methyl ester + CO2 + Acyl-carrier protein (R10119, EC 2.3.1.179). Catalysed by 3-oxoacyl-[acyl-carrier-protein] synthase II: oxsm.
Riboflavin => FMN. ATP + Riboflavin <=> ADP + FMN (R00549, EC 2.7.1.26). Catalysed by riboflavin kinase: rfk (307173763).
FMN => FAD. ATP + FMN <=> Diphosphate + FAD (R00161, EC 2.7.7.2). Catalysed by FAD synthetase: flad1 (307172486).
Cob(II)yrinate a,c diamide => Adenosyl cobyrinate a,c diamide. 2 ATP + 2 Cob(II)yrinate a,c diamide + [Reduced NADPH---hemoprotein reductase] <=> 2 Triphosphate + 2 Adenosyl cobyrinate a,c diamide + [Oxidized NADPH---hemoprotein reductase] (R12184, EC 2.5.1.17). Catalysed by cob(I)alamin adenosyltransferase: mmab (307159581).
Nicotinate D-ribonucleotide => Deamino-NAD+. ATP + Nicotinate D-ribonucleotide <=> Diphosphate + Deamino-NAD+ (R03005, EC 2.7.7.1, 2.7.7.18). Catalysed by nicotinamide mononucleotide adenylyltransferase: nmnat2 (307161565).
Deamino-NAD+ => NAD+. ATP + Deamino-NAD+ + L-Glutamine + H2O <=> AMP + Diphosphate + NAD+ + L-Glutamate (R00257, EC 6.3.5.1). Catalysed by NAD+ synthase (glutamine-hydrolysing): nadsyn1 (307155048).
3,4-Dihydroxy-5-polyprenylbenzoate => 3-Methoxy-4-hydroxy-5-polyprenylbenzoate. 3,4-Dihydroxy-5-polyprenylbenzoate + S-Adenosyl-L-methionine <=> 3-Methoxy-4-hydroxy-5-polyprenylbenzoate + S-Adenosyl-L-homocysteine (R08771, EC 2.1.1.114). Catalysed by polyprenyldihydroxybenzoate methyltransferase / 3-demethylubiquinol 3-O-methyltransferase: coq3 (307172176).
3-Methoxy-4-hydroxy-5-polyprenylbenzoate => 2-Polyprenyl-6-methoxyphenol. 3-Methoxy-4-hydroxy-5-polyprenylbenzoate <=> 2-Polyprenyl-6-methoxyphenol + CO2 (R08772, EC 4.1.1.130). Catalysed by 4-hydroxy-3-methoxy-5-polyprenylbenzoate decarboxylase: coq4 (307158222).
2-Polyprenyl-3-methyl-6-methoxy-1,4-benzoquinone => 2-Polyprenyl-3-methyl-5-hydroxy-6-methoxy-1,4-benzoquinone. 2-Polyprenyl-3-methyl-6-methoxy-1,4-benzoquinone + NADH + Oxygen <=> 2-Polyprenyl-3-methyl-5-hydroxy-6-methoxy-1,4-benzoquinone + NAD+ + H2O (R13408, EC 1.14.13.253). Catalysed by 3-demethoxyubiquinone 3-hydroxylase (NADH): coq7 (307166139).
2-Polyprenyl-3-methyl-5-hydroxy-6-methoxy-1,4-benzoquinone => Ubiquinone. 2-Polyprenyl-3-methyl-5-hydroxy-6-methoxy-1,4-benzoquinone + S-Adenosyl-L-methionine <=> Ubiquinone + S-Adenosyl-L-homocysteine (R08781, EC 2.1.1.64). Catalysed by polyprenyldihydroxybenzoate methyltransferase / 3-demethylubiquinol 3-O-methyltransferase: coq3.
D-Mannose 6-phosphate <=> D-Mannose 1-phosphate (R01818, EC 5.4.2.8). Catalysed by phosphomannomutase: pmm2 (307148288), pmm1 (307164775).
Dihydrofolate <=> Tetrahydrofolate. Tetrahydrofolate + NAD+ <=> Dihydrofolate + NADH + H+ (R00936, EC 1.5.1.3). Catalysed by dihydrofolate reductase: dhfr (307158142), LOC307160402 (307160402).
Dihydrofolate <=> Tetrahydrofolate. Tetrahydrofolate + NADP+ <=> Dihydrofolate + NADPH + H+ (R00939, EC 1.5.1.3). Catalysed by dihydrofolate reductase: dhfr, LOC307160402.
(R)-4'-Phosphopantothenoyl-L-cysteine => Pantetheine 4'-phosphate. (R)-4'-Phosphopantothenoyl-L-cysteine <=> Pantetheine 4'-phosphate + CO2 (R03269, EC 4.1.1.36). Catalysed by phosphopantothenoylcysteine decarboxylase: ppcdc (307159986).
Thiamine => Thiamin diphosphate. ATP + Thiamine <=> AMP + Thiamin diphosphate (R00619, EC 2.7.6.2). Catalysed by thiamine pyrophosphokinase: tpk1 (307153277).
L-Glutamine => Carbamoyl phosphate. 2 ATP + L-Glutamine + HCO3- + H2O <=> 2 ADP + Orthophosphate + L-Glutamate + Carbamoyl phosphate (R00575, EC 6.3.5.5). Catalysed by carbamoyl-phosphate synthase / aspartate carbamoyltransferase / dihydroorotase: cad (307168856).
Carbamoyl phosphate => N-Carbamoyl-L-aspartate. Carbamoyl phosphate + L-Aspartate <=> Orthophosphate + N-Carbamoyl-L-aspartate (R01397, EC 2.1.3.2). Catalysed by carbamoyl-phosphate synthase / aspartate carbamoyltransferase / dihydroorotase: cad.
N-Carbamoyl-L-aspartate => (S)-Dihydroorotate. (S)-Dihydroorotate + H2O <=> N-Carbamoyl-L-aspartate (R01993, EC 3.5.2.3). Catalysed by carbamoyl-phosphate synthase / aspartate carbamoyltransferase / dihydroorotase: cad.
Precursor Z => Molybdopterin. Precursor Z + 2 Thiocarboxy-[sulfur-carrier protein] <=> Molybdopterin + 2 Sulfur-carrier protein (R09395, EC 2.8.1.12). Catalysed by molybdopterin synthase catalytic subunit: LOC307152621 (307152621).
UMP <=> UDP. ATP + UMP <=> ADP + UDP (R00158, EC 2.7.4.14). Catalysed by UMP-CMP kinase: cmpk (307161867).
10-Formyltetrahydrofolate => Tetrahydrofolate. Tetrahydrofolate + Formate + ATP <=> ADP + Orthophosphate + 10-Formyltetrahydrofolate (R00943, EC 6.3.4.3). Catalysed by monofunctional C1-tetrahydrofolate synthase, mitochondrial: mthfd1l (307168397).
Vitamin K1 epoxide => Phylloquinone. Phylloquinone + Oxidized dithiothreitol + H2O <=> Vitamin K1 epoxide + Dithiothreitol (R03511, EC 1.17.4.4). Catalysed by vitamin-K-epoxide reductase (warfarin-sensitive): vkorc1 (307147086), vkorc1l1 (307159446).
Heme => Heme O. Heme + H2O + trans,trans-Farnesyl diphosphate <=> Heme O + Diphosphate (R07411, EC 2.5.1.141). Catalysed by heme o synthase: cox10 (307147391).
7,8-Dihydroneopterin 3'-triphosphate => 6-Pyruvoyltetrahydropterin. 7,8-Dihydroneopterin 3'-triphosphate <=> 6-Pyruvoyltetrahydropterin + Triphosphate (R04286, EC 4.2.3.12). Catalysed by 6-pyruvoyltetrahydropterin/6-carboxytetrahydropterin synthase: pts (307146526).
2,3-Epoxymenaquinone => Menaquinone. 2,3-Epoxymenaquinone + Dithiothreitol <=> Menaquinone + Oxidized dithiothreitol + H2O (R09992, EC 1.17.4.4). Catalysed by vitamin-K-epoxide reductase (warfarin-sensitive): vkorc1, vkorc1l1.
Dihydrofolate <=> Folate. Dihydrofolate + NAD+ <=> Folate + NADH + H+ (R02235, EC 1.5.1.3). Catalysed by dihydrofolate reductase: dhfr, LOC307160402.
Folate => Tetrahydrofolate. Tetrahydrofolate + 2 NAD+ <=> Folate + 2 NADH + 2 H+ (R00937, EC 1.5.1.3). Catalysed by dihydrofolate reductase: dhfr, LOC307160402.
Folate => Tetrahydrofolate. Tetrahydrofolate + 2 NADP+ <=> Folate + 2 NADPH + 2 H+ (R00940, EC 1.5.1.3). Catalysed by dihydrofolate reductase: dhfr, LOC307160402.
Dihydrofolate <=> Folate. Dihydrofolate + NADP+ <=> Folate + NADPH + H+ (R02236, EC 1.5.1.3). Catalysed by dihydrofolate reductase: dhfr, LOC307160402.
Enzyme N6-(dihydrolipoyl)lysine <=> Enzyme N6-(lipoyl)lysine. Enzyme N6-(dihydrolipoyl)lysine + NAD+ <=> Enzyme N6-(lipoyl)lysine + NADH + H+ (R07618, EC 1.8.1.4). Catalysed by dihydrolipoyl dehydrogenase: dld (307151955).
beta-Carotene => Retinal. beta-Carotene + Oxygen <=> 2 Retinal (R00032, EC 1.13.11.63). Catalysed by beta-carotene 15,15'-dioxygenase: bco1l (307155045), bco1 (307155046).
Pyridoxal <=> Pyridoxal phosphate. Pyridoxal phosphate + H2O <=> Pyridoxal + Orthophosphate (R00173, EC 3.1.3.74). Catalysed by pyridoxal phosphate phosphatase PHOSPHO2: phospho2 (307165354).
L-Methionine => S-Adenosyl-L-methionine. Orthophosphate + Diphosphate + S-Adenosyl-L-methionine <=> ATP + L-Methionine + H2O (R00177, EC 2.5.1.6). Catalysed by S-adenosylmethionine synthetase: mat2b (307144439), mat1a (307149761), mat2al (307152132), mat2aa (307152205), mat2ab (307158700).
Cob(I)alamin => Cobamide coenzyme. ATP + Cob(I)alamin <=> Triphosphate + Cobamide coenzyme (R01492, EC 2.5.1.17). Catalysed by cob(I)alamin adenosyltransferase: mmab.
Pyridoxine <=> Pyridoxine phosphate. Pyridoxine + Orthophosphate <=> Pyridoxine phosphate + H2O (R01911, EC 3.1.3.74). Catalysed by pyridoxal phosphate phosphatase PHOSPHO2: phospho2.
7,8-Dihydrobiopterin => Tetrahydrobiopterin. Tetrahydrobiopterin + NADP+ <=> 7,8-Dihydrobiopterin + NADPH + H+ (R11765, EC 1.5.1.3). Catalysed by dihydrofolate reductase: dhfr, LOC307160402.
THF-polyglutamate => Tetrahydrofolate. THF-polyglutamate + (n-1) H2O <=> Tetrahydrofolate + (n-1) L-Glutamate (R04242, EC 3.4.19.9). Catalysed by gamma-glutamyl hydrolase: LOC307169944 (307169944), LOC307174014 (307174014).

[Modules complete in this genome]
Ubiquinone biosynthesis, eukaryotes, 4-hydroxybenzoate + polyprenyl-PP => ubiquinone (M00128)
Adenine ribonucleotide biosynthesis, IMP => ADP,ATP (M00049)
Heme biosynthesis, animals and fungi, glycine => heme (M00868)
